A KEGG organism pathway
Organism: Candidatus Nitrososphaera gargensis (Prokaryotes > Archaea > Nitrososphaerota > Nitrososphaera) (part 2 of 4)
The steps and any description are KEGG's general ones. This genome's genes are matched to them by orthology.

Reaction sequence 20 (genes listed for only part of it):
2. Citrate <=> Isocitrate. Reaction R01325 (aco), as in step 2 of reaction sequence 8. Then: Reaction R01900 (aco), as in step 2 of reaction sequence 8. Alternatively: Reaction R01324 (aco), as in step 2 of reaction sequence 8.
3. Isocitrate <=> 2-Oxoglutarate. Reaction R00709 (icd), as in step 3 of reaction sequence 8.
4. 2-Oxoglutarate + Enzyme N6-(lipoyl)lysine => [Dihydrolipoyllysine-residue succinyltransferase] S-succinyldihydrolipoyllysine. Reaction R00621 then R03316 or R01700. No gene is listed for this step.
5. [Dihydrolipoyllysine-residue succinyltransferase] S-succinyldihydrolipoyllysine => Succinyl-CoA + Enzyme N6-(dihydrolipoyl)lysine. Reaction R02570. No gene is listed for this step.
6. Enzyme N6-(dihydrolipoyl)lysine <=> Enzyme N6-(lipoyl)lysine. Reaction R07618. No gene is listed for this step.
  Alternative to steps 4-5: 2-Oxoglutarate <=> Succinyl-CoA. 2 Reduced ferredoxin + Succinyl-CoA + CO2 + 2 H+ <=> 2 Oxidized ferredoxin + 2-Oxoglutarate + CoA (R01197, EC 1.2.7.11, 1.2.7.3). Catalysed by 2-oxoglutarate/2-oxoacid ferredoxin oxidoreductase subunit alpha: korA (Ngar_c28550); 2-oxoglutarate/2-oxoacid ferredoxin oxidoreductase subunit beta: korB (Ngar_c28560).
7. Succinyl-CoA <=> Succinate. ATP + Succinate + CoA <=> ADP + Orthophosphate + Succinyl-CoA (R00405, EC 6.2.1.5). Catalysed by succinyl-CoA synthetase alpha subunit: sucD (Ngar_c15470); succinyl-CoA synthetase beta subunit: sucC (Ngar_c15460).
8. Succinate <=> Fumarate. Quinone + Succinate <=> Hydroquinone + Fumarate (R02164, EC 1.3.5.1). Catalysed by succinate dehydrogenase flavoprotein subunit: sdhA (Ngar_c20970); succinate dehydrogenase iron-sulfur subunit: sdhB (Ngar_c21000); succinate dehydrogenase cytochrome b subunit: sdhC (Ngar_c20980); succinate dehydrogenase membrane anchor subunit: sdhD (Ngar_c20990).
9. Fumarate <=> (S)-Malate. Reaction R01082. No gene is listed for this step.
10. (S)-Malate <=> Oxaloacetate. (S)-Malate + NAD+ <=> Oxaloacetate + NADH + H+ (R00342, EC 1.1.1.37). Catalysed by malate dehydrogenase: mdh (Ngar_c01960).

Reaction sequence 21 (genes listed for only part of it):
1. 5-Phospho-alpha-D-ribose 1-diphosphate <=> 1-(5-Phospho-D-ribosyl)-ATP. 1-(5-Phospho-D-ribosyl)-ATP + Diphosphate <=> ATP + 5-Phospho-alpha-D-ribose 1-diphosphate (R01071, EC 2.4.2.17). Catalysed by ATP phosphoribosyltransferase: hisG (Ngar_c30650).
2. 1-(5-Phospho-D-ribosyl)-ATP <=> Phosphoribosyl-AMP. Reaction R04035. No gene is listed for this step.
3. Phosphoribosyl-AMP <=> 5-(5-Phospho-D-ribosylaminoformimino)-1-(5-phosphoribosyl)-imidazole-4-carboxamide. Phosphoribosyl-AMP + H2O <=> 5-(5-Phospho-D-ribosylaminoformimino)-1-(5-phosphoribosyl)-imidazole-4-carboxamide (R04037, EC 3.5.4.19). Catalysed by phosphoribosyl-AMP cyclohydrolase: hisI (Ngar_c35940).
4. 5-(5-Phospho-D-ribosylaminoformimino)-1-(5-phosphoribosyl)-imidazole-4-carboxamide <=> N-(5'-Phospho-D-1'-ribulosylformimino)-5-amino-1-(5''-phospho-D-ribosyl)-4-imidazolecarboxamide (R04640, EC 5.3.1.16). Catalysed by phosphoribosylformimino-5-aminoimidazole carboxamide ribotide isomerase: hisA (Ngar_c30720).
5. N-(5'-Phospho-D-1'-ribulosylformimino)-5-amino-1-(5''-phospho-D-ribosyl)-4-imidazolecarboxamide <=> D-erythro-1-(Imidazol-4-yl)glycerol 3-phosphate. N-(5'-Phospho-D-1'-ribulosylformimino)-5-amino-1-(5''-phospho-D-ribosyl)-4-imidazolecarboxamide + L-Glutamine <=> D-erythro-1-(Imidazol-4-yl)glycerol 3-phosphate + 1-(5'-Phosphoribosyl)-5-amino-4-imidazolecarboxamide + L-Glutamate (R04558, EC 4.3.2.10). Catalysed by imidazole glycerol-phosphate synthase subunit HisF: hisF (Ngar_c30730); imidazole glycerol-phosphate synthase subunit HisH: hisH (Ngar_c30710).
6. D-erythro-1-(Imidazol-4-yl)glycerol 3-phosphate <=> 3-(Imidazol-4-yl)-2-oxopropyl phosphate. D-erythro-1-(Imidazol-4-yl)glycerol 3-phosphate <=> 3-(Imidazol-4-yl)-2-oxopropyl phosphate + H2O (R03457, EC 4.2.1.19). Catalysed by imidazoleglycerol-phosphate dehydratase: hisB (Ngar_c30700).
7. 3-(Imidazol-4-yl)-2-oxopropyl phosphate <=> L-Histidinol phosphate. L-Histidinol phosphate + 2-Oxoglutarate <=> 3-(Imidazol-4-yl)-2-oxopropyl phosphate + L-Glutamate (R03243, EC 2.6.1.9). Catalysed by histidinol-phosphate aminotransferase: hisC (Ngar_c30670).
8. L-Histidinol phosphate <=> L-Histidinol. Reaction R03013. No gene is listed for this step.
9. L-Histidinol <=> L-Histidinal. L-Histidinol + NAD+ <=> L-Histidinal + NADH + H+ (R03012, EC 1.1.1.23). Catalysed by histidinol dehydrogenase: hisD (Ngar_c30660).
10. L-Histidinal <=> L-Histidine. L-Histidinal + H2O + NAD+ <=> L-Histidine + NADH + H+ (R01163, EC 1.1.1.23). Catalysed by histidinol dehydrogenase: hisD.

Reaction sequence 22:
1. ADP <=> dADP. dADP + Thioredoxin disulfide + H2O <=> Thioredoxin + ADP (R02017, EC 1.17.4.1). Catalysed by ribonucleoside-diphosphate reductase alpha chain: nrdZ (Ngar_c00250).
2. dADP <=> dATP. ATP + dADP <=> ADP + dATP (R01137, EC 2.7.4.6). Catalysed by nucleoside-diphosphate kinase: Ngar_c28280.
3. New starting compound: GDP <=> dGDP. dGDP + Thioredoxin disulfide + H2O <=> GDP + Thioredoxin (R02019, EC 1.17.4.1). Catalysed by ribonucleoside-diphosphate reductase alpha chain: nrdZ.
4. dGDP <=> dGTP. ATP + dGDP <=> ADP + dGTP (R01857, EC 2.7.4.6). Catalysed by nucleoside-diphosphate kinase: Ngar_c28280.
5. New starting compound: CDP <=> dCDP. dCDP + Thioredoxin disulfide + H2O <=> Thioredoxin + CDP (R02024, EC 1.17.4.1). Catalysed by ribonucleoside-diphosphate reductase alpha chain: nrdZ.
6. dCDP <=> dCTP. ATP + dCDP <=> ADP + dCTP (R02326, EC 2.7.4.6). Catalysed by nucleoside-diphosphate kinase: Ngar_c28280.
7. New starting compound: UDP <=> dUDP. dUDP + Thioredoxin disulfide + H2O <=> Thioredoxin + UDP (R02018, EC 1.17.4.1). Catalysed by ribonucleoside-diphosphate reductase alpha chain: nrdZ.
8. dUDP <=> dUTP. ATP + dUDP <=> ADP + dUTP (R02331, EC 2.7.4.6). Catalysed by nucleoside-diphosphate kinase: Ngar_c28280.

Reaction sequence 23 (genes listed for only part of it):
1. Acetyl-CoA <=> Pyruvate. 2 Reduced ferredoxin + Acetyl-CoA + CO2 + 2 H+ <=> 2 Oxidized ferredoxin + Pyruvate + CoA (R01196, EC 1.2.7.11). Catalysed by 2-oxoglutarate/2-oxoacid ferredoxin oxidoreductase subunit alpha: korA; 2-oxoglutarate/2-oxoacid ferredoxin oxidoreductase subunit beta: korB.
2. Pyruvate <=> Phosphoenolpyruvate. ATP + Pyruvate + Orthophosphate <=> AMP + Phosphoenolpyruvate + Diphosphate (R00206, EC 2.7.9.1). Catalysed by pyruvate, orthophosphate dikinase: ppdK (Ngar_c04290).
3. Phosphoenolpyruvate <=> Oxaloacetate. Reaction R00345. No gene is listed for this step.
4. Oxaloacetate <=> (S)-Malate. Reaction R00342 (mdh), as in step 10 of reaction sequence 20.
5. (S)-Malate <=> Fumarate. Reaction R01082. No gene is listed for this step.
6. Fumarate <=> Succinate. Reaction R02164 (sdhA, sdhB, sdhC, sdhD), as in step 8 of reaction sequence 20.
7. Succinate <=> Succinyl-CoA. Reaction R00405 (sucD, sucC), as in step 7 of reaction sequence 20.
8. Succinyl-CoA <=> 2-Oxoglutarate. Reaction R01197 (korA, korB), as in the alternative to steps 4-5 of reaction sequence 20.
9. 2-Oxoglutarate <=> Isocitrate. Reaction R00267. No gene is listed for this step.
10. Isocitrate <=> cis-Aconitate. Reaction R01900 (aco), as in step 2 of reaction sequence 8.
11. cis-Aconitate <=> Citrate. Reaction R01325 (aco), as in step 2 of reaction sequence 8.
12. Citrate <=> (3S)-Citryl-CoA. Reaction R01322. No gene is listed for this step.
13. (3S)-Citryl-CoA <=> Oxaloacetate + Acetyl-CoA. Reaction R00354. No gene is listed for this step.

Reaction sequence 24 (genes listed for only part of it):
1. L-Glutamyl-tRNA(Glu) <=> (S)-4-Amino-5-oxopentanoate. L-Glutamyl-tRNA(Glu) + NADPH + H+ <=> (S)-4-Amino-5-oxopentanoate + tRNA(Glu) + NADP+ (R04109, EC 1.2.1.70). Catalysed by glutamyl-tRNA reductase: hemA (Ngar_c23070).
2. (S)-4-Amino-5-oxopentanoate <=> 5-Aminolevulinate. 5-Aminolevulinate <=> (S)-4-Amino-5-oxopentanoate (R02272, EC 5.4.3.8). Catalysed by glutamate-1-semialdehyde 2,1-aminomutase: hemL1 (Ngar_c12850), hemL2 (Ngar_c26130), hemL3 (Ngar_c33530).
3. 5-Aminolevulinate <=> Porphobilinogen. 2 5-Aminolevulinate <=> Porphobilinogen + 2 H2O (R00036, EC 4.2.1.24). Catalysed by porphobilinogen synthase: hemB1 (Ngar_c23060), hemB2 (Ngar_c26840).
4. Porphobilinogen <=> Hydroxymethylbilane. 4 Porphobilinogen + H2O <=> Hydroxymethylbilane + 4 Ammonia (R00084, EC 2.5.1.61). Catalysed by hydroxymethylbilane synthase: hemC (Ngar_c26120).
5. Hydroxymethylbilane <=> Uroporphyrinogen III. Hydroxymethylbilane <=> Uroporphyrinogen III + H2O (R03165, EC 4.2.1.75). Catalysed by uroporphyrinogen-III synthase: hemD (Ngar_c26100).
6. Uroporphyrinogen III <=> Precorrin 2. Reaction R03194 (cysG), as in step 1 of reaction sequence 17.
7. Precorrin 2 <=> Sirohydrochlorin. Reaction R03947 (Ngar_c23080), as in step 2 of reaction sequence 17.
8. Sirohydrochlorin <=> Siroheme. Reaction R02864. No gene is listed for this step.

Reaction sequence 25 (genes listed for only part of it):
1. GTP <=> Formamidopyrimidine nucleoside triphosphate. GTP + H2O <=> Formamidopyrimidine nucleoside triphosphate (R00428, EC 3.5.4.16). Catalysed by GTP cyclohydrolase IA: folE (Ngar_c01400).
2. Formamidopyrimidine nucleoside triphosphate <=> 2,5-Diaminopyrimidine nucleoside triphosphate. Formamidopyrimidine nucleoside triphosphate + H2O <=> 2,5-Diaminopyrimidine nucleoside triphosphate + Formate (R05046, EC 3.5.4.16). Catalysed by GTP cyclohydrolase IA: folE.
3. 2,5-Diaminopyrimidine nucleoside triphosphate <=> 2,5-Diamino-6-(5'-triphosphoryl-3',4'-trihydroxy-2'-oxopentyl)-amino-4-oxopyrimidine (R05048, EC 3.5.4.16). Catalysed by GTP cyclohydrolase IA: folE.
4. 2,5-Diamino-6-(5'-triphosphoryl-3',4'-trihydroxy-2'-oxopentyl)-amino-4-oxopyrimidine <=> 7,8-Dihydroneopterin 3'-triphosphate. 7,8-Dihydroneopterin 3'-triphosphate + H2O <=> 2,5-Diamino-6-(5'-triphosphoryl-3',4'-trihydroxy-2'-oxopentyl)-amino-4-oxopyrimidine (R04639, EC 3.5.4.16). Catalysed by GTP cyclohydrolase IA: folE.
5. 7,8-Dihydroneopterin 3'-triphosphate <=> 6-Carboxy-5,6,7,8-tetrahydropterin. 7,8-Dihydroneopterin 3'-triphosphate + H2O <=> 6-Carboxy-5,6,7,8-tetrahydropterin + Acetaldehyde + Triphosphate (R09959, EC 4.1.2.50). Catalysed by 6-pyruvoyltetrahydropterin/6-carboxytetrahydropterin synthase: Ngar_c29440.
6. 6-Carboxy-5,6,7,8-tetrahydropterin <=> 7-Carboxy-7-carbaguanine. 6-Carboxy-5,6,7,8-tetrahydropterin <=> 7-Carboxy-7-carbaguanine + Ammonia (R10002, EC 4.3.99.3). Catalysed by 7-carboxy-7-deazaguanine synthase: Ngar_c01410.
7. 7-Carboxy-7-carbaguanine <=> 7-Cyano-7-carbaguanine. 2 ATP + Ammonia + 7-Carboxy-7-carbaguanine <=> 2 AMP + 2 Diphosphate + 7-Cyano-7-carbaguanine (R09978, EC 6.3.4.20). Catalysed by 7-cyano-7-deazaguanine synthase: queC1 (Ngar_c01420), queC2 (Ngar_c29450).
8. 7-Cyano-7-carbaguanine <=> 7-Aminomethyl-7-carbaguanine. Reaction R07605. No gene is listed for this step.

Reaction sequence 26 (genes listed for only part of it):
1. beta-D-Glucose 6-phosphate <=> D-Glucono-1,5-lactone 6-phosphate. Reaction R02736 or R10907. No gene is listed for this step.
2. D-Glucono-1,5-lactone 6-phosphate <=> 6-Phospho-D-gluconate. Reaction R02035. No gene is listed for this step.
3. 6-Phospho-D-gluconate <=> D-Ribulose 5-phosphate. 6-Phospho-D-gluconate + NADP+ <=> D-Ribulose 5-phosphate + CO2 + NADPH + H+ (R01528, EC 1.1.1.44). Catalysed by 6-phosphogluconate dehydrogenase: gnd1 (Ngar_c06320), gnd2 (Ngar_c06890). Alternatively: 6-Phospho-D-gluconate + NAD+ <=> D-Ribulose 5-phosphate + CO2 + NADH + H+ (R10221, EC 1.1.1.343). Catalysed by 6-phosphogluconate dehydrogenase: gnd1, gnd2.
4. D-Ribulose 5-phosphate <=> D-Xylulose 5-phosphate. Reaction R01529. No gene is listed for this step.
5. From the product of step 3: D-Ribulose 5-phosphate <=> D-Ribose 5-phosphate. Reaction R01056 (rpiA1, rpiA2), as in step 12 of reaction sequence 19.
6. D-Ribose 5-phosphate + D-Xylulose 5-phosphate <=> Sedoheptulose 7-phosphate + D-Glyceraldehyde 3-phosphate. Reaction R01641 (tktA, tktB), as in step 11 of reaction sequence 19.
7. Sedoheptulose 7-phosphate + D-Glyceraldehyde 3-phosphate <=> D-Erythrose 4-phosphate + D-Fructose 6-phosphate. Reaction R08575 (tal), as in step 9 of reaction sequence 19.
8. D-Erythrose 4-phosphate + D-Xylulose 5-phosphate <=> D-Fructose 6-phosphate + D-Glyceraldehyde 3-phosphate. Reaction R01067 (tktA, tktB), as in step 7 of reaction sequence 19.
9. D-Fructose 6-phosphate <=> alpha-D-Glucose 6-phosphate. Reaction R13199. No gene is listed for this step.
10. alpha-D-Glucose 6-phosphate <=> beta-D-Glucose 6-phosphate. Reaction R02739. No gene is listed for this step.

Reaction sequence 27:
1. L-Aspartate <=> Iminoaspartate. L-Aspartate + NAD+ <=> Iminoaspartate + NADH + H+ (R07410, EC 1.4.1.21). Catalysed by aspartate dehydrogenase: nadX (Ngar_c18470). Alternatively: L-Aspartate + NADP+ <=> Iminoaspartate + NADPH + H+ (R07407, EC 1.4.1.21). Catalysed by aspartate dehydrogenase: nadX.
2. Iminoaspartate <=> Quinolinate. Quinolinate + 2 H2O + Orthophosphate <=> Iminoaspartate + Glycerone phosphate (R04292, EC 2.5.1.72). Catalysed by quinolinate synthase: nadA (Ngar_c18450).
3. Quinolinate <=> Nicotinate D-ribonucleotide. Nicotinate D-ribonucleotide + Diphosphate + CO2 <=> Quinolinate + 5-Phospho-alpha-D-ribose 1-diphosphate (R03348, EC 2.4.2.19). Catalysed by nicotinate-nucleotide pyrophosphorylase (carboxylating): nadC (Ngar_c18440).
4. Nicotinate D-ribonucleotide <=> Deamino-NAD+. ATP + Nicotinate D-ribonucleotide <=> Diphosphate + Deamino-NAD+ (R03005, EC 2.7.7.1). Catalysed by nicotinamide-nucleotide adenylyltransferase: Ngar_c07560, Ngar_c32300.
5. Deamino-NAD+ <=> NAD+. ATP + Deamino-NAD+ + Ammonia <=> AMP + Diphosphate + NAD+ (R00189, EC 6.3.1.5). Catalysed by NAD+ synthase: nadE (Ngar_c35620).

Reaction sequence 28 (genes listed for only part of it):
1. Cob(II)yrinate a,c diamide <=> Adenosyl cobyrinate a,c diamide. 2 ATP + 2 Cob(II)yrinate a,c diamide + [Reduced NADPH---hemoprotein reductase] <=> 2 Triphosphate + 2 Adenosyl cobyrinate a,c diamide + [Oxidized NADPH---hemoprotein reductase] (R12184, EC 2.5.1.17). Catalysed by cob(I)alamin adenosyltransferase: Ngar_c02530; cob(I)alamin adenosyltransferase: cobO (Ngar_c17970).
2. Adenosyl cobyrinate a,c diamide <=> Adenosyl cobyrinate hexaamide. Adenosyl cobyrinate a,c diamide + 4 L-Glutamine + 4 ATP + 4 H2O <=> Adenosyl cobyrinate hexaamide + 4 L-Glutamate + 4 Orthophosphate + 4 ADP (R05225, EC 6.3.5.10). Catalysed by adenosylcobyric acid synthase: cobQ (Ngar_c01040).
3. Adenosyl cobyrinate hexaamide <=> Adenosyl cobinamide. ATP + Adenosyl cobyrinate hexaamide + (R)-1-Aminopropan-2-ol <=> ADP + Orthophosphate + Adenosyl cobinamide (R07302, EC 6.3.1.10). Catalysed by adenosylcobinamide-phosphate synthase: cobD (Ngar_c01030).
4. Adenosyl cobinamide <=> Adenosyl cobinamide phosphate. Reaction R05221 or R06558. No gene is listed for this step.
  Alternative to steps 3-4: Adenosyl cobyrinate hexaamide <=> Adenosyl cobinamide phosphate. Adenosyl cobyrinate hexaamide + D-1-Aminopropan-2-ol O-phosphate + ATP <=> Adenosyl cobinamide phosphate + ADP + Orthophosphate (R06529, EC 6.3.1.10). Catalysed by adenosylcobinamide-phosphate synthase: cobD.
5. Adenosyl cobinamide phosphate <=> Adenosine-GDP-cobinamide. Adenosyl cobinamide phosphate + GTP <=> Adenosine-GDP-cobinamide + Diphosphate (R05222, EC 2.7.7.62). Catalysed by adenosylcobinamide-phosphate guanylyltransferase: Ngar_c01010.
6. New starting compound: Dimethylbenzimidazole <=> N1-(5-Phospho-alpha-D-ribosyl)-5,6-dimethylbenzimidazole. Reaction R04148. No gene is listed for this step.
7. N1-(5-Phospho-alpha-D-ribosyl)-5,6-dimethylbenzimidazole <=> alpha-Ribazole. Reaction R04594. No gene is listed for this step.
8. Adenosine-GDP-cobinamide + alpha-Ribazole <=> Cobamide coenzyme. Cobamide coenzyme + GMP <=> Adenosine-GDP-cobinamide + alpha-Ribazole (R05223, EC 2.7.8.26). Catalysed by adenosylcobinamide-GDP ribazoletransferase: cobS (Ngar_c01020).

Reaction sequence 29 (genes listed for only part of it):
1. Uroporphyrinogen III <=> Precorrin 2. Reaction R03194 (cysG), as in step 1 of reaction sequence 17.
2. Precorrin 2 <=> Precorrin 3A. S-Adenosyl-L-methionine + Precorrin 2 <=> S-Adenosyl-L-homocysteine + Precorrin 3A + H+ (R03948, EC 2.1.1.130). Catalysed by precorrin-2/cobalt-factor-2 C20-methyltransferase: cobI.
3. Precorrin 3A <=> Precorrin 3B. Reaction R05217. No gene is listed for this step.
4. Precorrin 3B <=> Precorrin 4. S-Adenosyl-L-methionine + Precorrin 3B <=> S-Adenosyl-L-homocysteine + Precorrin 4 (R05180, EC 2.1.1.131). Catalysed by precorrin-3B C17-methyltransferase / cobalt-factor III methyltransferase: cbiHC.
5. Precorrin 4 <=> Precorrin 5. S-Adenosyl-L-methionine + Precorrin 4 <=> S-Adenosyl-L-homocysteine + Precorrin 5 (R05181, EC 2.1.1.133). Catalysed by precorrin-4/cobalt-precorrin-4 C11-methyltransferase: cobM.
6. Precorrin 5 <=> Precorrin 6X. Reaction R05219. No gene is listed for this step.
7. Precorrin 6X <=> Precorrin 6Y. Reaction R05150. No gene is listed for this step.
8. Precorrin 6Y <=> Precorrin 8X. Reaction R05149. No gene is listed for this step.
9. Precorrin 8X <=> Hydrogenobyrinate (R05177, EC 5.4.99.61). Catalysed by precorrin-8X/cobalt-precorrin-8 methylmutase: cobH.
10. Hydrogenobyrinate <=> Hydrogenobyrinate a,c diamide. Hydrogenobyrinate + 2 L-Glutamine + 2 ATP + 2 H2O <=> Hydrogenobyrinate a,c diamide + 2 Orthophosphate + 2 L-Glutamate + 2 ADP (R05224, EC 6.3.5.9). Catalysed by cobyrinic acid a,c-diamide synthase: cobB.
11. Hydrogenobyrinate a,c diamide <=> Cob(II)yrinate a,c diamide. Reaction R05227. No gene is listed for this step.

Reaction sequence 30 (genes listed for only part of it):
1. Phosphoenolpyruvate + D-Erythrose 4-phosphate <=> 2-Dehydro-3-deoxy-D-arabino-heptonate 7-phosphate. Reaction R01826. No gene is listed for this step.
2. 2-Dehydro-3-deoxy-D-arabino-heptonate 7-phosphate <=> 3-Dehydroquinate. Reaction R03083. No gene is listed for this step.
3. 3-Dehydroquinate <=> 3-Dehydroshikimate. 3-Dehydroquinate <=> 3-Dehydroshikimate + H2O (R03084, EC 4.2.1.10). Catalysed by 3-dehydroquinate dehydratase I: aroD (Ngar_c16280).
4. 3-Dehydroshikimate <=> Shikimate. Shikimate + NADP+ <=> 3-Dehydroshikimate + NADPH + H+ (R02413, EC 1.1.1.25). Catalysed by shikimate dehydrogenase: aroE (Ngar_c16290).
5. Shikimate <=> Shikimate 3-phosphate. ATP + Shikimate <=> ADP + Shikimate 3-phosphate (R02412, EC 2.7.1.71). Catalysed by shikimate kinase: aroK (Ngar_c16300).
6. Shikimate 3-phosphate <=> 5-O-(1-Carboxyvinyl)-3-phosphoshikimate. Phosphoenolpyruvate + Shikimate 3-phosphate <=> Orthophosphate + 5-O-(1-Carboxyvinyl)-3-phosphoshikimate (R03460, EC 2.5.1.19). Catalysed by 3-phosphoshikimate 1-carboxyvinyltransferase: aroA (Ngar_c16310).
7. 5-O-(1-Carboxyvinyl)-3-phosphoshikimate <=> Chorismate. 5-O-(1-Carboxyvinyl)-3-phosphoshikimate <=> Chorismate + Orthophosphate (R01714, EC 4.2.3.5). Catalysed by chorismate synthase: aroC (Ngar_c16320).

Reaction sequence 31 (genes listed for only part of it):
1. Chorismate <=> Anthranilate. Chorismate + Ammonia <=> Anthranilate + Pyruvate + H2O (R00985, EC 4.1.3.27). Catalysed by anthranilate synthase component I: trpE (Ngar_c17630); anthranilate synthase component II: trpG (Ngar_c16710). Alternatively: Chorismate + L-Glutamine <=> Anthranilate + Pyruvate + L-Glutamate (R00986, EC 4.1.3.27). Catalysed by anthranilate synthase component I: trpE; anthranilate synthase component II: trpG.
2. Anthranilate <=> N-(5-Phospho-D-ribosyl)anthranilate. N-(5-Phospho-D-ribosyl)anthranilate + Diphosphate <=> Anthranilate + 5-Phospho-alpha-D-ribose 1-diphosphate (R01073, EC 2.4.2.18). Catalysed by anthranilate phosphoribosyltransferase: trpD (Ngar_c16700).
3. N-(5-Phospho-D-ribosyl)anthranilate <=> 1-(2-Carboxyphenylamino)-1-deoxy-D-ribulose 5-phosphate. Reaction R03509. No gene is listed for this step.
4. 1-(2-Carboxyphenylamino)-1-deoxy-D-ribulose 5-phosphate <=> Indoleglycerol phosphate. 1-(2-Carboxyphenylamino)-1-deoxy-D-ribulose 5-phosphate <=> Indoleglycerol phosphate + CO2 + H2O (R03508, EC 4.1.1.48). Catalysed by indole-3-glycerol phosphate synthase: trpC (Ngar_c16620).
5. Indoleglycerol phosphate <=> L-Tryptophan. L-Serine + Indoleglycerol phosphate <=> L-Tryptophan + D-Glyceraldehyde 3-phosphate + H2O (R02722, EC 4.2.1.20). Catalysed by tryptophan synthase alpha chain: trpA (Ngar_c16640); tryptophan synthase beta chain: trpB (Ngar_c16630).

Reaction sequence 32 (genes listed for only part of it):
1. L-Glutamine <=> Carbamoyl phosphate. 2 ATP + L-Glutamine + HCO3- + H2O <=> 2 ADP + Orthophosphate + L-Glutamate + Carbamoyl phosphate (R00575, EC 6.3.5.5). Catalysed by carbamoyl-phosphate synthase large subunit: Ngar_c14900, Ngar_c14960, carB (Ngar_c22480), Ngar_c23250; carbamoyl-phosphate synthase small subunit: carA (Ngar_c22470).
2. Carbamoyl phosphate <=> N-Carbamoyl-L-aspartate. Carbamoyl phosphate + L-Aspartate <=> Orthophosphate + N-Carbamoyl-L-aspartate (R01397, EC 2.1.3.2). Catalysed by aspartate carbamoyltransferase catalytic subunit: pyrB (Ngar_c33680); aspartate carbamoyltransferase regulatory subunit: pyrI (Ngar_c32010).
3. N-Carbamoyl-L-aspartate <=> (S)-Dihydroorotate. Reaction R01993. No gene is listed for this step.
4. (S)-Dihydroorotate <=> Orotate. (S)-Dihydroorotate + Quinone <=> Orotate + Hydroquinone (R01868, EC 1.3.5.2). Catalysed by dihydroorotate dehydrogenase: Ngar_c29720.
5. Orotate + 5-Phospho-alpha-D-ribose 1-diphosphate <=> Orotidine 5'-phosphate. Orotidine 5'-phosphate + Diphosphate <=> Orotate + 5-Phospho-alpha-D-ribose 1-diphosphate (R01870, EC 2.4.2.10). Catalysed by orotate phosphoribosyltransferase: pyrE (Ngar_c34630).
6. Orotidine 5'-phosphate <=> UMP. Orotidine 5'-phosphate <=> UMP + CO2 (R00965, EC 4.1.1.23). Catalysed by orotidine-5'-phosphate decarboxylase: pyrF (Ngar_c34340).

Reaction sequence 33 (genes listed for only part of it):
1. GTP <=> 2,5-Diamino-6-(5-phospho-D-ribosylamino)pyrimidin-4(3H)-one. Reaction R00425. No gene is listed for this step.
2. 2,5-Diamino-6-(5-phospho-D-ribosylamino)pyrimidin-4(3H)-one => 2,5-Diamino-6-(5-phospho-D-ribitylamino)pyrimidin-4(3H)-one. 2,5-Diamino-6-(5-phospho-D-ribosylamino)pyrimidin-4(3H)-one + NADH + H+ <=> 2,5-Diamino-6-(5-phospho-D-ribitylamino)pyrimidin-4(3H)-one + NAD+ (R09375, EC 1.1.1.302). Catalysed by 2,5-diamino-6-(ribosylamino)-4(3H)-pyrimidinone 5'-phosphate reductase: ribD (Ngar_c32620). Alternatively: 2,5-Diamino-6-(5-phospho-D-ribosylamino)pyrimidin-4(3H)-one + NADPH + H+ <=> 2,5-Diamino-6-(5-phospho-D-ribitylamino)pyrimidin-4(3H)-one + NADP+ (R09376, EC 1.1.1.302). Catalysed by 2,5-diamino-6-(ribosylamino)-4(3H)-pyrimidinone 5'-phosphate reductase: ribD.
3. 2,5-Diamino-6-(5-phospho-D-ribitylamino)pyrimidin-4(3H)-one <=> 5-Amino-6-(5'-phospho-D-ribitylamino)uracil. Reaction R09377. No gene is listed for this step.
4. 5-Amino-6-(5'-phospho-D-ribitylamino)uracil <=> 5-Amino-6-(1-D-ribitylamino)uracil. Reaction R07280. No gene is listed for this step.
5. New starting compound: D-Ribulose 5-phosphate <=> L-3,4-Dihydroxybutan-2-one 4-phosphate. D-Ribulose 5-phosphate <=> L-3,4-Dihydroxybutan-2-one 4-phosphate + Formate (R07281, EC 4.1.99.12). Catalysed by 3,4-dihydroxy 2-butanone 4-phosphate synthase: ribB (Ngar_c32660).
6. 5-Amino-6-(1-D-ribitylamino)uracil + L-3,4-Dihydroxybutan-2-one 4-phosphate <=> 6,7-Dimethyl-8-(D-ribityl)lumazine. 5-Amino-6-(1-D-ribitylamino)uracil + L-3,4-Dihydroxybutan-2-one 4-phosphate <=> 6,7-Dimethyl-8-(D-ribityl)lumazine + 2 H2O + Orthophosphate (R04457, EC 2.5.1.78). Catalysed by 6,7-dimethyl-8-ribityllumazine synthase: ribH (Ngar_c32650).
7. 6,7-Dimethyl-8-(D-ribityl)lumazine <=> Riboflavin. 2 6,7-Dimethyl-8-(D-ribityl)lumazine <=> Riboflavin + 5-Amino-6-(1-D-ribitylamino)uracil (R00066, EC 2.5.1.9). Catalysed by riboflavin synthase: ribE (Ngar_c32680).
8. Riboflavin <=> FMN. Reaction R00549. No gene is listed for this step.
9. FMN <=> FAD. ATP + FMN <=> Diphosphate + FAD (R00161, EC 2.7.7.2). Catalysed by FAD synthetase: Ngar_c19270.

Reaction sequence 34 (genes listed for only part of it):
1. 3-Methyl-2-oxobutanoic acid <=> 2-Dehydropantoate. 5,10-Methylenetetrahydrofolate + 3-Methyl-2-oxobutanoic acid + H2O <=> Tetrahydrofolate + 2-Dehydropantoate (R01226, EC 2.1.2.11). Catalysed by 3-methyl-2-oxobutanoate hydroxymethyltransferase: panB (Ngar_c11040).
2. 2-Dehydropantoate <=> (R)-Pantoate. Reaction R02472. No gene is listed for this step.
3. (R)-Pantoate <=> (R)-4-Phosphopantoate. ATP + (R)-Pantoate <=> ADP + (R)-4-Phosphopantoate (R09378, EC 2.7.1.169). Catalysed by pantoate kinase: Ngar_c11060.
4. (R)-4-Phosphopantoate <=> D-4'-Phosphopantothenate. ATP + (R)-4-Phosphopantoate + beta-Alanine <=> AMP + Diphosphate + D-4'-Phosphopantothenate (R09379, EC 6.3.2.36). Catalysed by 4-phosphopantoate---beta-alanine ligase: Ngar_c11050.
5. D-4'-Phosphopantothenate <=> (R)-4'-Phosphopantothenoyl-L-cysteine. Reaction R04231. No gene is listed for this step.
6. (R)-4'-Phosphopantothenoyl-L-cysteine <=> Pantetheine 4'-phosphate. Reaction R03269. No gene is listed for this step.
7. Pantetheine 4'-phosphate <=> Dephospho-CoA. ATP + Pantetheine 4'-phosphate <=> Diphosphate + Dephospho-CoA (R03035, EC 2.7.7.3). Catalysed by pantetheine-phosphate adenylyltransferase: coaD (Ngar_c23590).
8. Dephospho-CoA <=> CoA. GTP + Dephospho-CoA <=> GDP + CoA (R12608, EC 2.7.1.237). Catalysed by GTP-dependent dephospho-CoA kinase: Ngar_c18380.

Reaction sequence 35 (genes listed for only part of it):
1. IMP <=> Xanthosine 5'-phosphate. IMP + NAD+ + H2O <=> Xanthosine 5'-phosphate + NADH + H+ (R01130, EC 1.1.1.205). Catalysed by IMP dehydrogenase: guaB (Ngar_c30890).
2. Xanthosine 5'-phosphate <=> GMP. ATP + Xanthosine 5'-phosphate + Ammonia <=> AMP + Diphosphate + GMP (R01230, EC 6.3.5.2). Catalysed by GMP synthase (glutamine-hydrolysing): guaA (Ngar_c31360). Alternatively: ATP + Xanthosine 5'-phosphate + L-Glutamine + H2O <=> AMP + Diphosphate + GMP + L-Glutamate (R01231, EC 6.3.5.2). Catalysed by GMP synthase (glutamine-hydrolysing): guaA.
3. GMP <=> GDP. Reaction R00332. No gene is listed for this step.
4. GDP <=> GTP. ATP + GDP <=> ADP + GTP (R00330, EC 2.7.4.6). Catalysed by nucleoside-diphosphate kinase: Ngar_c28280.

Reaction sequence 36 (genes listed for only part of it):
1. L-Glutamate <=> LysW-L-glutamate. Reaction R10929. No gene is listed for this step.
2. LysW-L-glutamate <=> LysW-L-glutamyl 5-phosphate. LysW-L-glutamate + ATP <=> LysW-L-glutamyl 5-phosphate + ADP (R10930, EC 2.7.2.19). Catalysed by [amino group carrier protein]-L-2-aminoadipate/L-glutamate 6-kinase: argB.
3. LysW-L-glutamyl 5-phosphate <=> LysW-L-glutamate 5-semialdehyde. LysW-L-glutamyl 5-phosphate + NADPH + H+ <=> LysW-L-glutamate 5-semialdehyde + NADP+ + Orthophosphate (R10931, EC 1.2.1.106). Catalysed by [amino group carrier protein]-6-phospho-L-2-aminoadipate/5-phospho-L-glutamate reductase: argC.
4. LysW-L-glutamate 5-semialdehyde <=> LysW-L-ornithine. LysW-L-glutamate 5-semialdehyde + L-Glutamate <=> LysW-L-ornithine + 2-Oxoglutarate (R10932, EC 2.6.1.-). Catalysed by [amino-group carrier protein]-gamma-(L-lysyl/L-ornithyl)-L-glutamate aminotransferase: argD2.
5. LysW-L-ornithine <=> L-Ornithine. LysW-L-ornithine + H2O <=> L-Ornithine + alpha-Aminoadipate carrier protein LysW (R10933, EC 3.5.1.132). Catalysed by [amino group carrier protein]-lysine/ornithine hydrolase: lysK.

Reaction sequence 37 (genes listed for only part of it):
1. L-Glutamate <=> 4-Aminobutanoate. Reaction R00261. No gene is listed for this step.
2. 4-Aminobutanoate <=> Succinate semialdehyde. 4-Aminobutanoate + 2-Oxoglutarate <=> Succinate semialdehyde + L-Glutamate (R01648, EC 2.6.1.19). Catalysed by 4-aminobutyrate aminotransferase: argD1 (Ngar_c13370).
3. Succinate semialdehyde <=> Succinate. Succinate semialdehyde + NAD+ + H2O <=> Succinate + NADH + H+ (R00713, EC 1.2.1.16). Catalysed by succinate-semialdehyde dehydrogenase / glutarate-semialdehyde dehydrogenase: gabD (Ngar_c26830). Alternatively: Succinate semialdehyde + NADP+ + H2O <=> Succinate + NADPH + H+ (R00714, EC 1.2.1.16, 1.2.1.79). Catalysed by succinate-semialdehyde dehydrogenase / glutarate-semialdehyde dehydrogenase: gabD.

Reaction sequence 38:
1. L-Methionine <=> S-Adenosyl-L-methionine. Orthophosphate + Diphosphate + S-Adenosyl-L-methionine <=> ATP + L-Methionine + H2O (R00177, EC 2.5.1.6). Catalysed by S-adenosylmethionine synthetase: metK (Ngar_c18090).
2. S-Adenosyl-L-methionine <=> S-Adenosyl-L-homocysteine. S-Adenosyl-L-methionine + DNA cytosine <=> S-Adenosyl-L-homocysteine + 5-Methylcytosine in DNA (R04858, EC 2.1.1.37). Catalysed by DNA (cytosine-5)-methyltransferase 1: Ngar_c12450.

Name of this pathway: Metabolic pathways - Candidatus Nitrososphaera gargensis
KEGG pathway nga01100
